Aminopropylcadaverine Biosynthesis (SMP0471514)

Organism: Desulfovibrio sp. 3_1_syn3
Category: Metabolite Pathway / Metabolic
Propagated by homology from SMP0002053

Summary
Aminopropylcadaverine, a polyamine, is the final product of aminopropylcadaverine biosynthesis pathway. Polyamines are involved in protein synthesis, DNA and RNA related processes, as well as the facilitation of cell stress resistance and membrane integrity; therefore polyamines are essential for cell growth. In this pathway, L-lysine is produced by lysine biosynthesis, then lysine decarboxylase will convert L-lysine into cadaverine. In the final step, spermidine synthase will catalyze cadaverine and decarboxy-SAM to aminopropylcadaverine as well as 5'-Methylthioadenosine.